YL45 (AGStecher/OMM12-Resource): glyoxylate cycle
Organism: Turicimonas muris
9 reactions and 1 gene.

- NAD + L-Malate ⇌ H+ + NADH + Oxaloacetate in the cytosol. (S)-malate:NAD+ oxidoreductase (EC 1.1.1.37), encoded by QQQ96646_1. KEGG R00342; MetaNetX MNXR101439.
- H2O + Acetyl-CoA + Oxaloacetate → H+ + CoA + Citrate in the cytosol. acetyl-CoA:oxaloacetate C-acetyltransferase (thioester-hydrolysing) (EC 2.3.3.3, 2.3.3.16, 2.3.3.1, 4.1.3.7), no gene assigned. KEGG R00351; MetaNetX MNXR96920.
- Citrate ⇌ Isocitrate in the cytosol. citrate hydroxymutase (EC 4.2.1.3, 4.2.1.4), no gene assigned. KEGG R01324; MetaNetX MNXR95384.
- Isocitrate ⇌ H2O + cis-Aconitate in the cytosol. isocitrate hydro-lyase (cis-aconitate-forming) (EC 4.2.1.3, 4.2.1.4), no gene assigned. KEGG R01900; MetaNetX MNXR95387.
- Citrate ⇌ H2O + cis-Aconitate in the cytosol. citrate hydro-lyase (cis-aconitate-forming) (EC 4.2.1.3, 4.2.1.4), no gene assigned. KEGG R01325; MetaNetX MNXR95386.
- D-threo-Isocitric acid ⇌ H2O + cis-Aconitate in the cytosol. isocitrate hydro-lyase (cis-aconitate-forming) (EC 4.2.1.3, 4.2.1.4), no gene assigned.
- D-erythro-Isocitric acid ⇌ H2O + cis-Aconitate in the cytosol. isocitrate hydro-lyase (cis-aconitate-forming) (EC 4.2.1.3, 4.2.1.4), no gene assigned.
- Citrate ⇌ D-threo-Isocitric acid in the cytosol. citrate hydroxymutase (EC 4.2.1.3, 4.2.1.4), no gene assigned.
- Citrate ⇌ D-erythro-Isocitric acid in the cytosol. citrate hydroxymutase (EC 4.2.1.3, 4.2.1.4), no gene assigned.